160490.10 (emmamglass/PATHGENN): Fatty Acid Degradation
Organism: Streptococcus pyogenes M1 GAS
3 reactions and 7 genes.
The model file names no subsystems; reactions are grouped by the subsystem or pathway that their identifiers have in BiGG, VMH, KEGG or MetaCyc, so a group may be only a fragment of its pathway.
The model names genes by KEGG entries, such as spy:SPy_0140. These are probably homologs, not this organism's own genes.

1. Acetyl-Coa C-Acyltransferase, Putative / 3-Ketoacyl-Coa Thiolase, Putative (rxn31210_c), EC 2.3.1.9
   2 Acetyl-CoA ⇌ CoA + Acetoacetyl-CoA  (cytosol)
   Genes: spy:SPy_0140 or spy:SPy_0524 or spy:SPy_1637

2. primary_alcohol:NAD+ oxidoreductase (rxn05871_c), EC 1.1.1.1, 1.1.1.71
   1-Alcohol + NAD ⇌ RCHO + NADH + H+  (cytosol)
   Genes: spz:M5005_Spy0039 or spy:SPy_0044 or std:SPPN_10495

3. Probable Enoyl-Coa Hydratase/Isomerase (rxn34630_c), EC 4.2.1.-, 4.2.1.17, 4.2.1.55
   Crotonyl-CoA + H2O ⇌ (S)-3-Hydroxybutyryl-CoA  (cytosol)
   Genes: dex:HWD60_13890

Genes: spy:SPy_0140, spy:SPy_0524, spy:SPy_1637, spz:M5005_Spy0039, spy:SPy_0044, std:SPPN_10495, dex:HWD60_13890